One subsystem of SRR9220398.asm1 (Gibbons-Lab/2021_microbiome_course_data), a genome-scale metabolic model of an organism or community that the file does not name: 8 reactions and 4 genes.
The model file names no subsystems; reactions are grouped by the subsystem or pathway that their identifiers have in BiGG, VMH, KEGG or MetaCyc, so a group may be only a fragment of its pathway.

reaction | equation | compartment | EC | gene rule | PMID
Carboxymycobactin secretion  to periplasm | Carboxymycobactin T (R=8 carbon, final carbon is carboxyl group) [cytosol] + H+ [periplasm] => Carboxymycobactin T (R=8 carbon, final carbon is carboxyl group) [periplasm] + H+ [cytosol] | several | - | - | -
Carboxymycobactin secretion  to extracellular | Carboxymycobactin T (R=8 carbon, final carbon is carboxyl group) [periplasm] + H+ [periplasm] => Carboxymycobactin T (R=8 carbon, final carbon is carboxyl group) [extracellular space] + H+ [cytosol] | several | - | - | -
Iron transport from ferric dicitrate via ABC system  periplasm | ATP [cytosol] + Fe(III)dicitrate [periplasm] + H2O [cytosol] => ADP [cytosol] + Fe(III)dicitrate [cytosol] + H+ [cytosol] + Phosphate [cytosol] | several | - | k141_1437_55 or k141_449_24 or (k141_1437_53 and k141_1437_55) | -
Ferric dicitrate chelation | 2 Citrate + Iron (Fe3+) <=> Fe(III)dicitrate | cytosol | - | none (spontaneous) | -
Ferrypioverdine  Pputida specific  Ton dependent transport | Ferrypyoverdine P putida KT2440 specific [extracellular space] + H+ [periplasm] => Ferrypyoverdine P putida KT2440 specific [periplasm] + H+ [cytosol] | several | - | - | -
Ferrypyoverdine  dissociation reduction  Pputida specific | 2 Ferrypyoverdine P putida KT2440 specific + Reduced pyrroloquinoline-quinone <=> 2 Fe2+ + 2 H+ + Pyrroloquinoline-quinone + 2 Pyoverdine P putida specific | periplasm | - | - | -
Pyoverdine export system | ATP [cytosol] + H2O [cytosol] + Pyoverdine P putida specific [periplasm] => ADP [cytosol] + H+ [cytosol] + Phosphate [cytosol] + Pyoverdine P putida specific [extracellular space] | several | - | k141_872_26 | -
Ferripyoverdine complex formation  P putida KT2440 specific | Iron (Fe3+) + Pyoverdine P putida specific <=> Ferrypyoverdine P putida KT2440 specific | extracellular space | - | none (spontaneous) | -

Subsystem: Iron uptake and metabolism